Methane metabolism in Rhodobacter sphaeroides (strain ATCC 17025 / ATH 2.4.3)
Subsystem of Path2Models BMID000000142032, a genome-scale metabolic model of Rhodobacter sphaeroides (strain ATCC 17025 / ATH 2.4.3). It holds 32 reactions and 65 genes.
The model assigns no subsystems; reactions are grouped by the KEGG pathway of their KEGG reaction, so a group may be only a fragment of its pathway. Arrows are two-way because the pipeline did not curate directions.

1. D-fructose-1,6-bisphosphate D-glyceraldehyde-3-phosphate-lyase (glycerone-phosphate-forming) (MNXR2184_i), EC 4.1.2.13
   D-fructofuranose 1,6-bisphosphate(4-) <-> D-glyceraldehyde 3-phosphate + glycerone phosphate  (intracellular)
   Genes: Rsph17025_1096 or Rsph17025_2713 or Rsph17025_4019 or MetaCyc_GHE1_212_MONOMER or MetaCyc_GHE1_2424_MONOMER or MetaCyc_GHE1_4040_MONOMER

2. ATP:D-fructose-6-phosphate 1-phosphotransferase (MNXR39694_i), EC 2.7.1.11
   H(+) + D-fructofuranose 1,6-bisphosphate(4-) + ADP <-> ATP + beta-D-fructofuranose 6-phosphate(2-)  (intracellular)
   Genes: Rsph17025_1592 or Rsph17025_0833 or Rsph17025_2715 or Rsph17025_4015 or MetaCyc_GHE1_2919_MONOMER

3. D-Fructose-1,6-bisphosphate 1-phosphohydrolase (MNXR39683_i), EC 3.1.3.11
   H2O + D-fructofuranose 1,6-bisphosphate(4-) <-> beta-D-fructofuranose 6-phosphate(2-) + phosphate  (intracellular)
   Genes: Rsph17025_0833 or Rsph17025_2715 or Rsph17025_4015 or Rsph17025_1592 or MetaCyc_GHE1_2161_MONOMER

4. 3-Phosphoserine:2-oxoglutarate aminotransferase (MNXR32268_i), EC 2.6.1.52
   2-oxoglutarate + O-phospho-L-serine <-> 3-phospho-hydroxypyruvate + L-glutamate  (intracellular)
   Genes: Rsph17025_0009 or MetaCyc_GHE1_1339_MONOMER

5. 3-Phospho-D-glycerate:NAD+ 2-oxidoreductase (MNXR4184_i), EC 1.1.1.95
   H(+) + NADH(2-) + 3-phospho-hydroxypyruvate <-> 3-phospho-D-glycerate + NAD(+)  (intracellular)
   Genes: Rsph17025_0010 or Rsph17025_2050 or MetaCyc_GHE1_1340_MONOMER

6. 2-Phospho-D-glycerate 2,3-phosphomutase (MNXR4195_i), EC 5.4.2.1, 5.4.2.4
   3-phospho-D-glycerate <-> 2-phospho-D-glycerate  (intracellular)
   Genes: Rsph17025_2981 or MetaCyc_GHE1_1809_MONOMER or MetaCyc_GHE1_4308_MONOMER

7. 2-phospho-D-glycerate hydro-lyase (phosphoenolpyruvate-forming) (MNXR1898_i), EC 4.2.1.11
   H2O + phosphoenolpyruvate <-> 2-phospho-D-glycerate  (intracellular)
   Genes: Rsph17025_0930 or MetaCyc_GHE1_2258_MONOMER

8. (S)-malate:NAD+ oxidoreductase (MNXR3464_i), EC 1.1.1.299, 1.1.1.37, 1.1.1.38
   H(+) + NADH(2-) + oxaloacetate <-> NAD(+) + (S)-malate  (intracellular)
   Genes: Rsph17025_0080 or MetaCyc_GHE1_1410_MONOMER or MetaCyc_GHE1_2480_MONOMER

9. (S)-Malate:CoA ligase (ADP-forming) (MNXR9750_i), EC 6.2.1.9
   CoA + ATP + (S)-malate <-> (S)-malyl-CoA + ADP + phosphate  (intracellular)
   Genes: Rsph17025_0082

10. (3S)-3-carboxy-3-hydroxypropanoyl-CoA glyoxylate-lyase (acetyl-CoA-forming) (MNXR7109_i), EC 4.1.3.24
   acetyl-CoA(4-) + glyoxylate <-> (S)-malyl-CoA  (intracellular)
   Genes: Rsph17025_2481

11. D-Glycerate:NAD+ 2-oxidoreductase (MNXR2769_i), EC 1.1.1.26, 1.1.1.29, 1.1.1.79, 1.1.1.81
   H(+) + NADH(2-) + 3-hydroxypyruvate <-> D-glycerate + NAD(+)  (intracellular)
   Genes: Rsph17025_2055 or Rsph17025_3906 or Rsph17025_2187

12. Formate:NAD+ oxidoreductase (MNXR2200_i), EC 1.2.1.2
   formate + NAD(+) <-> NADH(2-) + CO(2)  (intracellular)
   Genes: Rsph17025_2851 or Rsph17025_2853 or Rsph17025_2855 or MetaCyc_GHE1_4180_MONOMER or MetaCyc_GHE1_4384_MONOMER or MetaCyc_GHE1_4182_MONOMER

13. carbon-monoxide,water:ferredoxin oxidoreductase (MNXR8397_i), EC 1.2.7.4
   CO(2) + reduced ferredoxin <-> oxidized ferredoxin + H2O + carbon monoxide(1+)  (intracellular)
   Genes: Rsph17025_1142 or Rsph17025_1144

14. carbon monoxide dehydrogenase/acetyl-CoA synthase (CODH/ACS) (MNXR18594_i), EC 1.2.7.4, 1.2.99.2, 2.1.1.245, 2.3.1.-, 2.3.1.169
   H(+) + acetyl-CoA(4-) + 5,6,7,8-tetrahydromethanopterin(3-) <-> CoA + 5-methyl-5,6,7,8-tetrahydromethanopterin + carbon monoxide(1+)  (intracellular)
   Genes: Rsph17025_1142 or Rsph17025_1144

15. pyruvate:ferredoxin 2-oxidoreductase (CoA-acetylating) (MNXR56605_i), EC 1.2.7.-, 1.2.7.1
   H(+) + CO(2) + reduced ferredoxin + acetyl-CoA(4-) <-> CoA + oxidized ferredoxin + pyruvate  (intracellular)
   Genes: Rsph17025_0074 or Rsph17025_1092 or Rsph17025_1093 or Rsph17025_1094 or Rsph17025_1847

16. ATP:pyruvate,water phosphotransferase (MNXR4414_i), EC 2.7.9.2
   H2O + pyruvate + ATP <-> 2 H(+) + AMP + phosphoenolpyruvate + phosphate  (intracellular)
   Genes: Rsph17025_2486

17. phosphate:oxaloacetate carboxy-lyase (adding phosphate;phosphoenolpyruvate-forming) (MNXR4381_i), EC 4.1.1.31
   H(+) + oxaloacetate + phosphate <-> CO(2) + H2O + phosphoenolpyruvate  (intracellular)
   Genes: Rsph17025_2566

18. formate:NADP+ oxidoreductase (MNXR6148_i), EC 1.2.1.2, 1.2.1.43
   formate + NADP(+) <-> CO(2) + NADPH  (intracellular)
   Genes: Rsph17025_2851 or Rsph17025_2853 or Rsph17025_2855 or MetaCyc_GHE1_4180_MONOMER

19. S-(hydroxymethyl)glutathione dehydrogenase (MNXR2062_i), EC 1.-.-.-, 1.1.1.284
   H(+) + NADH(2-) + S-formylglutathionate(1-) <-> S-(hydroxymethyl)glutathione(1-) + NAD(+)  (intracellular)
   Genes: Rsph17025_1947

20. S-(hydroxymethyl)glutathione synthase (MNXR2064_i), EC 4.4.1.22
   formaldehyde + glutathione <-> S-(hydroxymethyl)glutathione(1-)  (intracellular)
   Genes: Rsph17025_1948

21. methanol:NAD+ oxidoreductase (MNXR640_i), EC 1.1.1.244
   H(+) + NADH(2-) + formaldehyde <-> methanol + NAD(+)  (intracellular)
   Genes: Rsph17025_1896 or Rsph17025_3306

22. Methanol:oxygen oxidereductase (MNXR10335_i), EC 1.1.3.13
   hydrogen peroxide + formaldehyde <-> methanol + dioxygen  (intracellular)
   Genes: Rsph17025_1896 or Rsph17025_3306

23. methanol:ferricytochrome-c oxidoreductase (MNXR14745_i), EC 1.1.2.7
   2 H(+) + 2 ferrocytochrome c + formaldehyde <-> methanol + 2 ferricytochrome c  (intracellular)
   Genes: Rsph17025_1896 or Rsph17025_3306

24. O-phospho-L-serine phosphohydrolase (MNXR4486_i), EC 3.1.3.2, 3.1.3.26, 3.1.3.3, 3.1.3.8
   H2O + O-phospho-L-serine <-> L-serine + phosphate  (intracellular)
   Genes: Rsph17025_0008 or MetaCyc_GHE1_1338_MONOMER

25. L-Serine:glyoxylate aminotransferase (MNXR5465_i), EC 2.6.1.45
   L-serine + glyoxylate <-> glycine + 3-hydroxypyruvate  (intracellular)
   Genes: Rsph17025_2018 or Rsph17025_0354 or MetaCyc_GHE1_3345_MONOMER

26. 5,10-Methylenetetrahydrofolate:glycine hydroxymethyltransferase (MNXR2619_i), EC 2.1.2.1
   (6R)-5,10-methylenetetrahydrofolate + H2O + glycine <-> L-serine + (6S)-5,6,7,8-tetrahydrofolate  (intracellular)
   Genes: Rsph17025_0354 or Rsph17025_2299 or MetaCyc_GHE1_1683_MONOMER

27. 5,10-methylenetetrahydromethanopterin:glycine hydroxymethyltransferase (MNXR18595_i), EC 2.1.2.-, 2.1.2.1
   H2O + glycine + 5,10-methylenetetrahydromethanopterin(3-) <-> L-serine + 5,6,7,8-tetrahydromethanopterin(3-)  (intracellular)
   Genes: Rsph17025_0354

28. ATP:acetate phosphotransferase (MNXR390_i), EC 2.7.2.1, 2.7.2.15
   acetyl phosphate(2-) + ADP <-> acetate + ATP  (intracellular)
   Genes: Rsph17025_2692 or MetaCyc_GHE1_4019_MONOMER

29. Acetate:CoA ligase (AMP-forming) (MNXR453_i), EC 6.2.1.1
   diphosphate(3-) + AMP + acetyl-CoA(4-) <-> CoA + acetate + ATP  (intracellular)
   Genes: Rsph17025_0510 or Rsph17025_0782 or MetaCyc_GHE1_1839_MONOMER or MetaCyc_GHE1_2111_MONOMER

30. S-Formylglutathione hydrolase (MNXR4826_i), EC 3.1.2.12
   H2O + S-formylglutathionate(1-) <-> H(+) + formate + glutathione  (intracellular)
   Genes: Rsph17025_3123

31. Trimethylamine methyltransferase (MNXR5085_i), EC 2.1.1.247, 2.1.1.250
   methyl-CoM(1-) + dimethylaminium <-> trimethylamine + coenzyme M  (intracellular)
   Genes: Rsph17025_1716

32. acetyl-CoA:phosphate acetyltransferase (MNXR4502_i), EC 2.3.1.8
   CoA + acetyl phosphate(2-) <-> acetyl-CoA(4-) + phosphate  (intracellular)
   Genes: MetaCyc_GHE1_3981_MONOMER